Lactobacillus johnsonii 16 (Tjmoutinho/Lactobacillus): Pyruvate metabolism
Organism: Lactobacillus johnsonii 16
7 reactions and 9 genes.
The model file names no subsystems; reactions are grouped by the subsystem or pathway that their identifiers have in BiGG, VMH, KEGG or MetaCyc, so a group may be only a fragment of its pathway.

- 2 Cytochrome c3+ + D-Lactate ⇌ Pyruvate + 2 H+ + 2 Cytochrome c2+ in the cytosol. (R)-Lactate:ferricytochrome-c 2-oxidoreductase (EC 1.1.2.4), encoded by 1033983_._3_._peg_._861.
- O2 + Phosphate + Pyruvate + H+ → CO2 + H2O2 + Acetylphosphate in the cytosol. Pyruvate:oxygen 2-oxidoreductase (phosphorylating) (EC 1.2.3.3), encoded by 1033983_._3_._peg_._1252.
- NAD + D-Lactate ⇌ NADH + Pyruvate + H+ in the cytosol. (R)-Lactate:NAD+ oxidoreductase (EC 1.1.1.28), encoded by 1033983_._3_._peg_._861 or 1033983_._3_._peg_._861.
- 2 Cytochrome c3+ + L-Lactate ⇌ Pyruvate + 2 H+ + 2 Cytochrome c2+ in the cytosol. (S)-Lactate:ferricytochrome-c 2-oxidoreductase (EC 1.1.2.3), encoded by 1033983_._3_._peg_._1470 or 1033983_._3_._peg_._1559 or 1033983_._3_._peg_._1717 or 1033983_._3_._peg_._802.
- Phosphate + Oxaloacetate + H+ ⇌ H2O + CO2 + Phosphoenolpyruvate in the cytosol. phosphate:oxaloacetate carboxy-lyase (adding phosphate;phosphoenolpyruvate-forming) (EC 4.1.1.31), encoded by 1033983_._3_._peg_._645.
- Oxaloacetate + H+ → CO2 + Pyruvate in the cytosol. oxaloacetate carboxy-lyase (pyruvate-forming) (EC 1.1.1.38, 1.1.1.40, 4.1.1.112), encoded by 1033983_._3_._peg_._888.
- L-Lactate ⇌ Formate + Acetaldehyde in the cytosol. (S)-lactate acetaldehyde-lyase (formate-forming) (EC 4.1.2.36), encoded by 1033983_._3_._peg_._621.

Genes: 1033983_._3_._peg_._1252, 1033983_._3_._peg_._861, 1033983_._3_._peg_._645, 1033983_._3_._peg_._888, 1033983_._3_._peg_._1470, 1033983_._3_._peg_._1559, 1033983_._3_._peg_._1717, 1033983_._3_._peg_._802, 1033983_._3_._peg_._621